Acarbose and validamycin biosynthesis - Rhodothermus marinus SG0.5JP17-172
KEGG pathway rmg00525
Organism: Rhodothermus marinus SG0.5JP17-172 (Prokaryotes > Bacteria > Rhodothermota > Rhodothermus)
Derived from the reference map by orthology, which does not show that the pathway is active here.
Class: Metabolism > Biosynthesis of other secondary metabolites

Reactions:
- D-Glucose 1-phosphate => dTDP-glucose. dTTP + D-Glucose 1-phosphate <=> Diphosphate + dTDP-glucose (R02328, EC 2.7.7.24). Catalysed by glucose-1-phosphate thymidylyltransferase: Rhom172_1407, Rhom172_2153.
- dTDP-glucose => dTDP-4-oxo-6-deoxy-D-glucose. dTDP-glucose <=> dTDP-4-oxo-6-deoxy-D-glucose + H2O (R06513, EC 4.2.1.46). Catalysed by dTDP-glucose 4,6-dehydratase: Rhom172_1406, Rhom172_1813.
